JX_bin_16_pep (JianfengLiu1/Biohydrogen_GEMs_iMeta): Riboflavin metabolism
Organism: an organism or community that the file does not name
3 reactions and 3 genes.
The model file names no subsystems; reactions are grouped by the subsystem or pathway that their identifiers have in BiGG, VMH, KEGG or MetaCyc, so a group may be only a fragment of its pathway.

reaction | equation | compartment | EC | gene rule | PMID
Acid phosphatase (FMN) | FMN C17H19N4O9P + H2O → Phosphate + Riboflavin C17H20N4O6 | cytosol | 3.1.3.102, 3.1.3.2 | JX_bin_16_GM000748 | -
GTP cyclohydrolase II | GTP + 3 H2O → 2 5 Diamino 6 hydroxy 4 5 phosphoribosylamino pyrimidine + Formate + 2 H+ + Diphosphate | cytosol | - | JX_bin_16_GM001232 | -
Diaminohydroxyphosphoribosylaminopyrimidine deaminase | 2 5 Diamino 6 hydroxy 4 5 phosphoribosylamino pyrimidine + H2O + H+ → 5-Amino-6-(5'-phosphoribosylamino)uracil + Ammonium | cytosol | - | JX_bin_16_GM001234 | -